Microbial metabolism in diverse environments - Ralstonia solanacearum CFBP2957 (part 2 of 2)
KEGG pathway rsc01120
Organism: Ralstonia solanacearum CFBP2957 (Prokaryotes > Bacteria > Betaproteobacteria > Ralstonia)
Derived from the reference map by orthology, which does not show that the pathway is active here.

Further reactions
  Uroporphyrinogen III <=> Precorrin 2. 2 S-Adenosyl-L-methionine + Uroporphyrinogen III <=> 2 S-Adenosyl-L-homocysteine + Precorrin 2 (R03194, EC 2.1.1.107). Catalysed by uroporphyrin-III C-methyltransferase: cysG (RCFBP_11006); uroporphyrinogen III methyltransferase / synthase: RCFBP_11075.
  Isocitrate <=> Glyoxylate. Isocitrate <=> Succinate + Glyoxylate (R00479, EC 4.1.3.1). Catalysed by isocitrate/methylisocitrate lyase: aceA.
  3-Phospho-D-glycerate <=> 3-Phosphonooxypyruvate. 3-Phospho-D-glycerate + NAD+ <=> 3-Phosphonooxypyruvate + NADH + H+ (R01513, EC 1.1.1.95). Catalysed by D-3-phosphoglycerate dehydrogenase / 2-oxoglutarate reductase: serA (RCFBP_21431).
  Glycerone phosphate <=> Methylglyoxal. Glycerone phosphate <=> Methylglyoxal + Orthophosphate (R01016, EC 4.2.3.3). Catalysed by methylglyoxal synthase: mgsA (RCFBP_11211).
  D-Ribose 5-phosphate <=> 5-Phospho-alpha-D-ribose 1-diphosphate. ATP + D-Ribose 5-phosphate <=> AMP + 5-Phospho-alpha-D-ribose 1-diphosphate (R01049, EC 2.7.6.1). Catalysed by ribose-phosphate pyrophosphokinase: prs (RCFBP_21093).
  Delta1-Piperideine-2-carboxylate <=> L-Pipecolate. L-Pipecolate + NAD+ <=> Delta1-Piperideine-2-carboxylate + NADH + H+ (R02201, EC 1.5.1.1). Catalysed by 1-piperideine-2-carboxylate/1-pyrroline-2-carboxylate reductase [NAD(P)H]: RCFBP_10114.
  L-Serine <=> O-Acetyl-L-serine. L-Serine + Acetyl-CoA <=> O-Acetyl-L-serine + CoA (R00586, EC 2.3.1.30). Catalysed by serine O-acetyltransferase: cysE (RCFBP_20271).
  L-Serine <=> 5,10-Methylenetetrahydromethanopterin. L-Serine + 5,6,7,8-Tetrahydromethanopterin <=> 5,10-Methylenetetrahydromethanopterin + Glycine + H2O (R09099, EC 2.1.2.1). Catalysed by glycine hydroxymethyltransferase: glyA.
  2-Phospho-D-glycerate <=> 3-Phospho-D-glycerate (R01518, EC 5.4.2.11). Catalysed by 2,3-bisphosphoglycerate-dependent phosphoglycerate mutase: gpmA (RCFBP_21134); 2,3-bisphosphoglycerate-dependent phosphoglycerate mutase: RCFBP_20983.
  alpha-D-Glucose 6-phosphate <=> beta-D-Fructose 6-phosphate (R02740, EC 5.3.1.9). Catalysed by glucose-6-phosphate isomerase: pgi.
  Toluate <=> cis-1,2-Dihydroxy-4-methylcyclohexa-3,5-diene-1-carboxylate. Toluate + Oxygen + NADPH + H+ <=> cis-1,2-Dihydroxy-4-methylcyclohexa-3,5-diene-1-carboxylate + NADP+ (R05291, EC 1.14.12.-). Catalysed by benzoate/toluate 1,2-dioxygenase subunit alpha: benA; benzoate/toluate 1,2-dioxygenase subunit beta: benB; benzoate/toluate 1,2-dioxygenase reductase component: benC.
  cis-1,2-Dihydroxy-4-methylcyclohexa-3,5-diene-1-carboxylate <=> 4-Methylcatechol. cis-1,2-Dihydroxy-4-methylcyclohexa-3,5-diene-1-carboxylate + NADP+ <=> 4-Methylcatechol + CO2 + NADPH + H+ (R05293, EC 1.3.1.67). Catalysed by dihydroxycyclohexadiene carboxylate dehydrogenase: benD.
  4-Maleylacetoacetate <=> 4-Fumarylacetoacetate (R03181, EC 5.2.1.2). Catalysed by maleylacetoacetate isomerase: RCFBP_21103.
  3-Fumarylpyruvate <=> Fumarate + Pyruvate. 3-Fumarylpyruvate + H2O <=> Fumarate + Pyruvate (R01085, EC 3.7.1.20). Catalysed by fumarylpyruvate hydrolase: putative isomerase/hydrolase (RCFBP_21104).
  4-Hydroxybenzoate <=> Phenol. 4-Hydroxybenzoate <=> Phenol + CO2 (R01238, EC 4.1.1.61). Catalysed by flavin prenyltransferase: ubiX (RCFBP_10551).
  3,4-Dihydroxybenzoate <=> 3-Carboxy-cis,cis-muconate. 3,4-Dihydroxybenzoate + Oxygen <=> 3-Carboxy-cis,cis-muconate (R01631, EC 1.13.11.3). Catalysed by protocatechuate 3,4-dioxygenase, alpha subunit: pcaG (RCFBP_11907); protocatechuate 3,4-dioxygenase, beta subunit: pcaH (RCFBP_11908).
  Formate <=> CO2. Formate + NAD+ <=> H+ + CO2 + NADH (R00519, EC 1.17.1.9). Catalysed by formate dehydrogenase major subunit: fdhA (RCFBP_11048); formate dehydrogenase iron-sulfur subunit: fdhB (RCFBP_11049); formate dehydrogenase subunit gamma: RCFBP_11051.
  4-Hydroxybenzoate <=> 3,4-Dihydroxybenzoate. 4-Hydroxybenzoate + Oxygen + NADPH + H+ <=> 3,4-Dihydroxybenzoate + NADP+ + H2O (R01298, EC 1.14.13.2). Catalysed by p-hydroxybenzoate 3-monooxygenase: pobA (RCFBP_11150).
  Benzoate <=> (1R,6S)-1,6-Dihydroxycyclohexa-2,4-diene-1-carboxylate. Benzoate + NADPH + H+ + Oxygen <=> (1R,6S)-1,6-Dihydroxycyclohexa-2,4-diene-1-carboxylate + NADP+ (R05622, EC 1.14.12.10). Catalysed by benzoate/toluate 1,2-dioxygenase subunit alpha: benA; benzoate/toluate 1,2-dioxygenase subunit beta: benB; benzoate/toluate 1,2-dioxygenase reductase component: benC.
  S-(Hydroxymethyl)glutathione <=> S-Formylglutathione. S-(Hydroxymethyl)glutathione + NAD+ <=> S-Formylglutathione + NADH + H+ (R06983, EC 1.1.1.284). Catalysed by S-(hydroxymethyl)glutathione dehydrogenase / alcohol dehydrogenase: adhI (RCFBP_20867).
  S-Formylglutathione <=> Formate. S-Formylglutathione + H2O <=> Formate + Glutathione (R00527, EC 3.1.2.12). Catalysed by S-formylglutathione hydrolase: ESD (RCFBP_20868).
  D-Gluconic acid <=> 6-Phospho-D-gluconate. ATP + D-Gluconic acid <=> ADP + 6-Phospho-D-gluconate (R01737, EC 2.7.1.12). Catalysed by gluconokinase: gntK (RCFBP_21043).
  D-Gluconic acid <=> 2-Keto-D-gluconic acid. D-Gluconic acid + NADP+ <=> 2-Keto-D-gluconic acid + NADPH + H+ (R01739, EC 1.1.1.215). Catalysed by glyoxylate/hydroxypyruvate/2-ketogluconate reductase: gyaR.
  L-Aspartate 4-semialdehyde <=> (2S,4S)-4-Hydroxy-2,3,4,5-tetrahydrodipicolinate. L-Aspartate 4-semialdehyde + Pyruvate <=> (2S,4S)-4-Hydroxy-2,3,4,5-tetrahydrodipicolinate + H2O (R10147, EC 4.3.3.7). Catalysed by 4-hydroxy-tetrahydrodipicolinate synthase: dapA (RCFBP_10753), dapA (RCFBP_10897), dapA (RCFBP_20289), dapA (RCFBP_20751).
  3-Hydroxypimeloyl-CoA <=> 3-Oxopimeloyl-CoA. 3-Hydroxypimeloyl-CoA + NAD+ <=> 3-Oxopimeloyl-CoA + NADH + H+ (R05305, EC 1.1.1.35). Catalysed by 3-hydroxyacyl-CoA dehydrogenase: fadB, RCFBP_21010.
  3-Oxopimeloyl-CoA <=> Glutaryl-CoA. 3-Oxopimeloyl-CoA + CoA <=> Glutaryl-CoA + Acetyl-CoA (R05586, EC 2.3.1.16). Catalysed by acetyl-CoA acyltransferase: fadA.
  Xanthine <=> Urate. Xanthine + NAD+ + H2O <=> Urate + NADH + H+ (R02103, EC 1.17.1.4). Catalysed by xanthine dehydrogenase small subunit: xdhA (RCFBP_11294); xanthine dehydrogenase large subunit: xdhB (RCFBP_11293).
  5-Hydroxyisourate <=> 5-Hydroxy-2-oxo-4-ureido-2,5-dihydro-1H-imidazole-5-carboxylate. 5-Hydroxyisourate + H2O <=> 5-Hydroxy-2-oxo-4-ureido-2,5-dihydro-1H-imidazole-5-carboxylate (R06601, EC 3.5.2.17). Catalysed by 5-hydroxyisourate hydrolase: RCFBP_11278.
  (S)-Allantoin <=> Allantoate. (S)-Allantoin + H2O <=> Allantoate (R02425, EC 3.5.2.5). Catalysed by allantoinase: putative Polysaccharide deacetylase (RCFBP_11274).
  Allantoate <=> (S)-Ureidoglycolate + Urea. Allantoate + H2O <=> (S)-Ureidoglycolate + Urea (R02422, EC 3.5.3.4). Catalysed by allantoicase: alc (RCFBP_10205).
  Urea <=> HCO3- + Ammonia. Urea + 2 H2O <=> HCO3- + 2 Ammonia (R13420, EC 3.5.1.5). Catalysed by urease subunit alpha: ureC (RCFBP_11356); urease subunit beta: ureB (RCFBP_11355); urease subunit gamma: ureA (RCFBP_11353).
  Urate <=> 5-Hydroxyisourate. Urate + NADH + H+ + Oxygen <=> 5-Hydroxyisourate + NAD+ + H2O (R09514, EC 1.14.13.113). Catalysed by FAD-dependent urate hydroxylase: RCFBP_11451.
  Sulfite <=> Sulfate. Sulfite + H2O + 2 Ferricytochrome c <=> Sulfate + 2 Ferrocytochrome c + 2 H+ (R00528, EC 1.8.2.1). Catalysed by sulfite dehydrogenase (cytochrome) subunit A: sorA (RCFBP_20603).
  Hydrogen sulfide <=> Polysulfide. n Hydrogen sulfide + n Quinone <=> Polysulfide + n Hydroquinone (R10152, EC 1.8.5.4). Catalysed by sulfide:quinone oxidoreductase: RCFBP_11520.
  3-Oxoadipate <=> 3-Oxoadipyl-CoA. Succinyl-CoA + 3-Oxoadipate <=> Succinate + 3-Oxoadipyl-CoA (R02990, EC 2.8.3.6). Catalysed by 3-oxoadipate CoA-transferase, alpha subunit: pcaI (RCFBP_11141); 3-oxoadipate CoA-transferase, beta subunit: pcaJ (RCFBP_11142).
  Thiosulfate <=> Sulfite. Thiosulfate + Cyanide ion <=> Sulfite + Thiocyanate (R01931, EC 2.8.1.1). Catalysed by thiosulfate/3-mercaptopyruvate sulfurtransferase: sseA (RCFBP_11166).
  D-Glucose 1-phosphate <=> UDP-glucose. UTP + D-Glucose 1-phosphate <=> Diphosphate + UDP-glucose (R00289, EC 2.7.7.9). Catalysed by UTP--glucose-1-phosphate uridylyltransferase: galU (RCFBP_11155).
  UDP-glucose <=> UDP-glucuronate. UDP-glucose + H2O + 2 NAD+ <=> UDP-glucuronate + 2 NADH + 2 H+ (R00286, EC 1.1.1.22). Catalysed by UDPglucose 6-dehydrogenase: ugd (RCFBP_20568).
  O-Phospho-L-serine <=> L-Serine. O-Phospho-L-serine + H2O <=> L-Serine + Orthophosphate (R00582, EC 3.1.3.3). Catalysed by phosphoserine phosphatase: serB (RCFBP_11649).
  (R)-Lactate <=> Pyruvate. (R)-Lactate + NAD+ <=> Pyruvate + NADH + H+ (R00704, EC 1.1.1.28). Catalysed by D-lactate dehydrogenase: ldhA (RCFBP_10306).
  Ethanol <=> Acetaldehyde. Ethanol + NADP+ <=> Acetaldehyde + NADPH + H+ (R00746, EC 1.1.1.2). Catalysed by alcohol dehydrogenase (NADP+): RCFBP_11285, RCFBP_20799.
  Ethanol <=> Acetaldehyde. Ethanol + NAD+ <=> Acetaldehyde + NADH + H+ (R00754, EC 1.1.1.1). Catalysed by S-(hydroxymethyl)glutathione dehydrogenase / alcohol dehydrogenase: adhI; alcohol dehydrogenase, propanol-preferring: adhA (RCFBP_10307), RCFBP_11485.
  D-Fructose 1-phosphate <=> Glycerone phosphate. D-Fructose 1-phosphate <=> Glycerone phosphate + D-Glyceraldehyde (R02568, EC 4.1.2.13). Catalysed by fructose-bisphosphate aldolase, class II: fbaA.
  D-Glucose 1-phosphate <=> alpha-D-Glucose 6-phosphate (R00959, EC 5.4.2.2). Catalysed by phosphomannomutase / phosphoglucomutase: cpsG (RCFBP_20723).
  Butanoyl-CoA <=> Crotonoyl-CoA. Butanoyl-CoA + FAD <=> FADH2 + Crotonoyl-CoA (R01175, EC 1.3.8.1). Catalysed by butyryl-CoA dehydrogenase: RCFBP_21219.
  myo-Inositol <=> 2,4,6/3,5-Pentahydroxycyclohexanone. myo-Inositol + NAD+ <=> 2,4,6/3,5-Pentahydroxycyclohexanone + NADH + H+ (R01183, EC 1.1.1.18). Catalysed by myo-inositol 2-dehydrogenase / D-chiro-inositol 1-dehydrogenase: iolG (RCFBP_20180), RCFBP_20196.
  2,4,6/3,5-Pentahydroxycyclohexanone <=> 3D-3,5/4-Trihydroxycyclohexane-1,2-dione. 2,4,6/3,5-Pentahydroxycyclohexanone <=> 3D-3,5/4-Trihydroxycyclohexane-1,2-dione + H2O (R02782, EC 4.2.1.44). Catalysed by inosose dehydratase: iolE (RCFBP_20183).
  3D-3,5/4-Trihydroxycyclohexane-1,2-dione <=> 5-Deoxy-D-glucuronate. 3D-3,5/4-Trihydroxycyclohexane-1,2-dione + H2O <=> 5-Deoxy-D-glucuronate (R08603, EC 3.7.1.22). Catalysed by 3D-(3,5/4)-trihydroxycyclohexane-1,2-dione acylhydrolase (decyclizing): RCFBP_20184.
  5-Deoxy-D-glucuronate <=> 2-Deoxy-5-keto-D-gluconic acid (R08503, EC 5.3.1.30). Catalysed by 5-deoxy-glucuronate isomerase: iolB (RCFBP_20182).
  2-Deoxy-5-keto-D-gluconic acid <=> 2-Deoxy-5-keto-D-gluconic acid 6-phosphate. 2-Deoxy-5-keto-D-gluconic acid + ATP <=> 2-Deoxy-5-keto-D-gluconic acid 6-phosphate + ADP (R05661, EC 2.7.1.92). Catalysed by 5-dehydro-2-deoxygluconokinase: RCFBP_20185.
  Benzoyl phosphate <=> Benzoate. Benzoyl phosphate + H2O <=> Benzoate + Orthophosphate (R01421, EC 3.6.1.7). Catalysed by acylphosphatase: acyP (RCFBP_10093), RCFBP_21268.
  Pyridoxamine <=> Pyridoxal. Pyridoxamine + H2O + Oxygen <=> Pyridoxal + Ammonia + Hydrogen peroxide (R01710, EC 1.4.3.5). Catalysed by pyridoxamine 5'-phosphate oxidase: pdxH (RCFBP_20648).
  Pyridoxine <=> Pyridoxal. Pyridoxine + Oxygen <=> Pyridoxal + Hydrogen peroxide (R01711, EC 1.4.3.5). Catalysed by pyridoxamine 5'-phosphate oxidase: pdxH.
  L-Homoserine <=> O-Phospho-L-homoserine. ATP + L-Homoserine <=> ADP + O-Phospho-L-homoserine (R01771, EC 2.7.1.39). Catalysed by homoserine kinase type II: thrB (RCFBP_11159).
  O-Phospho-L-homoserine <=> L-Threonine. O-Phospho-L-homoserine + H2O <=> L-Threonine + Orthophosphate (R01466, EC 4.2.3.1). Catalysed by threonine synthase: thrC (RCFBP_20098).
  L-Threonine <=> Glycine. L-Threonine <=> Glycine + Acetaldehyde (R00751, EC 4.1.2.48). Catalysed by threonine aldolase: ltaA (RCFBP_20607), ltaA (RCFBP_21062).
  L-Homoserine <=> L-Aspartate 4-semialdehyde. L-Homoserine + NAD+ <=> L-Aspartate 4-semialdehyde + NADH + H+ (R01773, EC 1.1.1.3). Catalysed by homoserine dehydrogenase: hom (RCFBP_20099).
  L-Homoserine <=> L-Aspartate 4-semialdehyde. L-Homoserine + NADP+ <=> L-Aspartate 4-semialdehyde + NADPH + H+ (R01775, EC 1.1.1.3). Catalysed by homoserine dehydrogenase: hom.
  L-Homoserine <=> O-Succinyl-L-homoserine. Succinyl-CoA + L-Homoserine <=> CoA + O-Succinyl-L-homoserine (R01777, EC 2.3.1.46). Catalysed by homoserine O-acetyltransferase/O-succinyltransferase: metX (RCFBP_21418).
  (4R,7R)-4-Isopropenyl-7-methyl-2-oxo-oxepanone <=> (3R)-6-Hydroxy-3-isopropenyl-heptanoate. (4R,7R)-4-Isopropenyl-7-methyl-2-oxo-oxepanone + H2O <=> (3R)-6-Hydroxy-3-isopropenyl-heptanoate (R06390, EC 3.1.1.83). Catalysed by epsilon-lactone hydrolase: RCFBP_21045.
  epsilon-Caprolactone <=> 6-Hydroxyhexanoic acid. epsilon-Caprolactone + H2O <=> 6-Hydroxyhexanoic acid (R03751, EC 3.1.1.83). Catalysed by epsilon-lactone hydrolase: RCFBP_21045.
  N-Succinyl-LL-2,6-diaminoheptanedioate <=> LL-2,6-Diaminoheptanedioate. N-Succinyl-LL-2,6-diaminoheptanedioate + H2O <=> Succinate + LL-2,6-Diaminoheptanedioate (R02734, EC 3.5.1.18). Catalysed by succinyl-diaminopimelate desuccinylase: dapE (RCFBP_20044).
  LL-2,6-Diaminoheptanedioate <=> meso-2,6-Diaminoheptanedioate (R02735, EC 5.1.1.7). Catalysed by diaminopimelate epimerase: dapF (RCFBP_21316).
  meso-2,6-Diaminoheptanedioate <=> L-Lysine. meso-2,6-Diaminoheptanedioate <=> L-Lysine + CO2 (R00451, EC 4.1.1.20). Catalysed by diaminopimelate decarboxylase: lysA (RCFBP_10471).
  D-Fructose <=> D-Fructose 1-phosphate. Protein N(pi)-phospho-L-histidine + D-Fructose <=> Protein histidine + D-Fructose 1-phosphate (R03232, EC 2.7.1.202). Catalysed by fructose PTS system EIIBC or EIIC component: fruA (RCFBP_10596).
  2-Carboxy-2,5-dihydro-5-oxofuran-2-acetate <=> 3-Carboxy-cis,cis-muconate (R03307, EC 5.5.1.2). Catalysed by 3-carboxy-cis,cis-muconate cycloisomerase: pcaB (RCFBP_11144).
  2-Carboxy-2,5-dihydro-5-oxofuran-2-acetate <=> 2-Oxo-2,3-dihydrofuran-5-acetate. 2-Carboxy-2,5-dihydro-5-oxofuran-2-acetate <=> 2-Oxo-2,3-dihydrofuran-5-acetate + CO2 (R03470, EC 4.1.1.44). Catalysed by 4-carboxymuconolactone decarboxylase: RCFBP_11121, pcaC (RCFBP_11146), RCFBP_20794.
  3-Hydroxy-3-(4-methylpent-3-en-1-yl)glutaryl-CoA <=> 7-Methyl-3-oxo-6-octenoyl-CoA. 3-Hydroxy-3-(4-methylpent-3-en-1-yl)glutaryl-CoA <=> 7-Methyl-3-oxo-6-octenoyl-CoA + Acetate (R08090, EC 4.1.3.4). Catalysed by hydroxymethylglutaryl-CoA lyase: RCFBP_21232.
  7-Methyl-3-oxo-6-octenoyl-CoA <=> 5-Methylhex-4-enoyl-CoA + Acetyl-CoA. 7-Methyl-3-oxo-6-octenoyl-CoA + CoA <=> 5-Methylhex-4-enoyl-CoA + Acetyl-CoA (R08091, EC 2.3.1.16). Catalysed by acetyl-CoA acyltransferase: fadA.
  (2E)-5-Methylhexa-2,4-dienoyl-CoA <=> 3-Hydroxy-5-methylhex-4-enoyl-CoA. (2E)-5-Methylhexa-2,4-dienoyl-CoA + H2O <=> 3-Hydroxy-5-methylhex-4-enoyl-CoA (R08093, EC 4.2.1.17). Catalysed by enoyl-CoA hydratase: paaF.
  5-Methyl-3-oxo-4-hexenoyl-CoA <=> 3-Methylcrotonyl-CoA. 5-Methyl-3-oxo-4-hexenoyl-CoA + CoA <=> 3-Methylcrotonyl-CoA + Acetyl-CoA (R08095, EC 2.3.1.16). Catalysed by acetyl-CoA acyltransferase: fadA.
  O-Phospho-L-serine <=> 3-Phosphonooxypyruvate. O-Phospho-L-serine + 2-Oxoglutarate <=> 3-Phosphonooxypyruvate + L-Glutamate (R04173, EC 2.6.1.52). Catalysed by phosphoserine aminotransferase: serC (RCFBP_20578).
  2,3,4,5-Tetrahydrodipicolinate <=> (2S,4S)-4-Hydroxy-2,3,4,5-tetrahydrodipicolinate. 2,3,4,5-Tetrahydrodipicolinate + NAD+ + H2O <=> (2S,4S)-4-Hydroxy-2,3,4,5-tetrahydrodipicolinate + NADH + H+ (R04198, EC 1.17.1.8). Catalysed by 4-hydroxy-tetrahydrodipicolinate reductase: dapB (RCFBP_10705).
  2,3,4,5-Tetrahydrodipicolinate <=> (2S,4S)-4-Hydroxy-2,3,4,5-tetrahydrodipicolinate. 2,3,4,5-Tetrahydrodipicolinate + NADP+ + H2O <=> (2S,4S)-4-Hydroxy-2,3,4,5-tetrahydrodipicolinate + NADPH + H+ (R04199, EC 1.17.1.8). Catalysed by 4-hydroxy-tetrahydrodipicolinate reductase: dapB.
  3-Chloro-cis,cis-muconate <=> Protoanemonin. 3-Chloro-cis,cis-muconate <=> Protoanemonin + Hydrochloric acid + CO2 (R05390, EC 5.5.1.1). Catalysed by muconate cycloisomerase: catB.
  Protoanemonin <=> cis-Acetylacrylate. Protoanemonin + H2O <=> cis-Acetylacrylate (R05510, EC 3.1.1.45). Catalysed by carboxymethylenebutenolidase: RCFBP_11164.
  2,3,4,5-Tetrahydrodipicolinate <=> N-Succinyl-2-L-amino-6-oxoheptanedioate. Succinyl-CoA + 2,3,4,5-Tetrahydrodipicolinate + H2O <=> CoA + N-Succinyl-2-L-amino-6-oxoheptanedioate (R04365, EC 2.3.1.117). Catalysed by 2,3,4,5-tetrahydropyridine-2,6-dicarboxylate N-succinyltransferase: dapD (RCFBP_20041).
  N-Succinyl-LL-2,6-diaminoheptanedioate <=> N-Succinyl-2-L-amino-6-oxoheptanedioate. N-Succinyl-LL-2,6-diaminoheptanedioate + 2-Oxoglutarate <=> N-Succinyl-2-L-amino-6-oxoheptanedioate + L-Glutamate (R04475, EC 2.6.1.17). Catalysed by acetylornithine/N-succinyldiaminopimelate aminotransferase: argD (RCFBP_10991); N-succinyldiaminopimelate aminotransferase: RCFBP_20040.
  cis-4-Carboxymethylenebut-2-en-4-olide <=> 2-Maleylacetate. cis-4-Carboxymethylenebut-2-en-4-olide + H2O <=> 2-Maleylacetate (R03893, EC 3.1.1.45). Catalysed by carboxymethylenebutenolidase: RCFBP_11164.
  Chloroacetaldehyde <=> Chloroacetic acid. Chloroacetaldehyde + NAD+ + H2O <=> Chloroacetic acid + NADH + H+ (R05286, EC 1.2.1.3). Catalysed by aldehyde dehydrogenase (NAD+): RCFBP_11081, RCFBP_11892.
  Chloroacetic acid <=> Glycolate. Chloroacetic acid + H2O <=> Glycolate + Hydrochloric acid (R05287, EC 3.8.1.2, 3.8.1.3). Catalysed by 2-haloacid dehalogenase: hadL (RCFBP_20068); haloacetate dehalogenase: dehH (RCFBP_21237).
  4-Methylmuconolactone <=> 3-Methyl-cis,cis-hexadienedioate (R05300, EC 5.5.1.1). Catalysed by muconate cycloisomerase: catB.
  trans-3-Chloro-2-propene-1-ol <=> trans-3-Chloroallyl aldehyde. trans-3-Chloro-2-propene-1-ol + NAD+ <=> trans-3-Chloroallyl aldehyde + NADH + H+ (R05233, EC 1.1.1.1). Catalysed by S-(hydroxymethyl)glutathione dehydrogenase / alcohol dehydrogenase: adhI; alcohol dehydrogenase, propanol-preferring: adhA, RCFBP_11485.
  trans-3-Chloroallyl aldehyde <=> trans-3-Chloroacrylic acid. trans-3-Chloroallyl aldehyde + H2O <=> trans-3-Chloroacrylic acid + 2 H+ (R05237, EC 1.2.1.3). Catalysed by aldehyde dehydrogenase (NAD+): RCFBP_11081, RCFBP_11892.
  cis-3-Chloro-2-propene-1-ol <=> cis-3-Chloroallyl aldehyde. cis-3-Chloro-2-propene-1-ol + NAD+ <=> cis-3-Chloroallyl aldehyde + NADH + H+ (R05234, EC 1.1.1.1). Catalysed by S-(hydroxymethyl)glutathione dehydrogenase / alcohol dehydrogenase: adhI; alcohol dehydrogenase, propanol-preferring: adhA, RCFBP_11485.
  cis-3-Chloroallyl aldehyde <=> cis-3-Chloroacrylic acid. cis-3-Chloroallyl aldehyde + H2O <=> cis-3-Chloroacrylic acid + 2 H+ (R05238, EC 1.2.1.3). Catalysed by aldehyde dehydrogenase (NAD+): RCFBP_11081, RCFBP_11892.
  Benzoylacetyl-CoA <=> Benzoyl-CoA. Benzoylacetyl-CoA + CoA <=> Benzoyl-CoA + Acetyl-CoA (R05506, EC 2.3.1.16). Catalysed by acetyl-CoA acyltransferase: fadA.
  Phenylpropanoate <=> cis-3-(Carboxy-ethyl)-3,5-cyclo-hexadiene-1,2-diol. Phenylpropanoate + Oxygen + NADH + H+ <=> cis-3-(Carboxy-ethyl)-3,5-cyclo-hexadiene-1,2-diol + NAD+ (R06782, EC 1.14.12.19). Catalysed by 3-phenylpropionate/trans-cinnamate dioxygenase ferredoxin reductase component: RCFBP_20194; 3-phenylpropionate/trans-cinnamate dioxygenase ferredoxin component: RCFBP_20191.
  4-Chlorocatechol <=> 3-Chloro-cis,cis-muconate. 4-Chlorocatechol + Oxygen <=> 3-Chloro-cis,cis-muconate (R04258, EC 1.13.11.1). Catalysed by catechol 1,2-dioxygenase: catA.
  Lactoyl-CoA <=> (S)-Lactate. Lactoyl-CoA + Acetate <=> (S)-Lactate + Acetyl-CoA (R05508, EC 2.8.3.1). Catalysed by propionate CoA-transferase: putative CoA TRANSFERASE (RCFBP_21013).
  cis-2-Chloro-4-carboxymethylenebut-2-en-1,4-olide <=> 2-Chloromaleylacetate. cis-2-Chloro-4-carboxymethylenebut-2-en-1,4-olide + H2O <=> 2-Chloromaleylacetate (R05511, EC 3.1.1.45). Catalysed by carboxymethylenebutenolidase: RCFBP_11164.
  trans-4-Carboxymethylenebut-2-en-4-olide <=> 2-Maleylacetate. trans-4-Carboxymethylenebut-2-en-4-olide + H2O <=> 2-Maleylacetate (R06838, EC 3.1.1.45). Catalysed by carboxymethylenebutenolidase: RCFBP_11164.
  (4S,7R)-4-Isopropenyl-7-methyl-2-oxo-oxepanone <=> (3S)-6-Hydroxy-3-isopropenyl-heptanoate. (4S,7R)-4-Isopropenyl-7-methyl-2-oxo-oxepanone + H2O <=> (3S)-6-Hydroxy-3-isopropenyl-heptanoate (R06392, EC 3.1.1.83). Catalysed by epsilon-lactone hydrolase: RCFBP_21045.
  2,5-Dichloro-carboxymethylenebut-2-en-4-olide <=> 2,5-Dichloro-4-oxohex-2-enedioate. 2,5-Dichloro-carboxymethylenebut-2-en-4-olide + H2O <=> 2,5-Dichloro-4-oxohex-2-enedioate (R06835, EC 3.1.1.45). Catalysed by carboxymethylenebutenolidase: RCFBP_11164.
  1-Hydroxymethylnaphthalene <=> 1-Naphthaldehyde. 1-Hydroxymethylnaphthalene + NAD+ <=> 1-Naphthaldehyde + NADH + H+ (R06917, EC 1.1.1.1). Catalysed by S-(hydroxymethyl)glutathione dehydrogenase / alcohol dehydrogenase: adhI; alcohol dehydrogenase, propanol-preferring: adhA, RCFBP_11485.
  (2-Naphthyl)methanol <=> 2-Naphthaldehyde. (2-Naphthyl)methanol + NAD+ <=> 2-Naphthaldehyde + NADH + H+ (R06927, EC 1.1.1.1). Catalysed by S-(hydroxymethyl)glutathione dehydrogenase / alcohol dehydrogenase: adhI; alcohol dehydrogenase, propanol-preferring: adhA, RCFBP_11485.
  Phenylacetonitrile <=> Phenylacetic acid. Phenylacetonitrile + 2 H2O <=> Phenylacetic acid + Ammonia (R07855, EC 3.5.5.1). Catalysed by nitrilase: RCFBP_11842.
  Benzonitrile <=> Benzoate. Benzonitrile + 2 H2O <=> Benzoate + Ammonia (R05591, EC 3.5.5.1). Catalysed by nitrilase: RCFBP_11842.
  Trinitrotoluene <=> 4-Hydroxylamino-2,6-dinitrotoluene. Trinitrotoluene + 2 NADPH + 2 H+ <=> 4-Hydroxylamino-2,6-dinitrotoluene + 2 NADP+ + H2O (R08014, EC 1.-.-.-). Catalysed by N-ethylmaleimide reductase: RCFBP_20231, OPR (RCFBP_20591).
  Trinitrotoluene <=> 4-Hydroxylamino-2,6-dinitrotoluene. Trinitrotoluene + 2 NADH + 2 H+ <=> 4-Hydroxylamino-2,6-dinitrotoluene + 2 NAD+ + H2O (R08017, EC 1.-.-.-). Catalysed by N-ethylmaleimide reductase: RCFBP_20231, OPR.
  Trinitrotoluene <=> 2-Hydroxylamino-4,6-dinitrotoluene. Trinitrotoluene + 2 NADH + 2 H+ <=> 2-Hydroxylamino-4,6-dinitrotoluene + 2 NAD+ + H2O (R08042, EC 1.-.-.-). Catalysed by N-ethylmaleimide reductase: RCFBP_20231, OPR.
  2-Fluorobenzoate <=> 2-Fluorocyclohexadiene-cis,cis-1,2-diol-1-carboxylate. 2-Fluorobenzoate + NADH + H+ + Oxygen <=> 2-Fluorocyclohexadiene-cis,cis-1,2-diol-1-carboxylate + NAD+ (R08100, EC 1.14.12.10). Catalysed by benzoate/toluate 1,2-dioxygenase subunit alpha: benA; benzoate/toluate 1,2-dioxygenase subunit beta: benB; benzoate/toluate 1,2-dioxygenase reductase component: benC.
  2-Fluorobenzoate <=> 6-Fluorocyclohexadiene-cis,cis-1,2-diol-1-carboxylate. 2-Fluorobenzoate + NADH + H+ + Oxygen <=> 6-Fluorocyclohexadiene-cis,cis-1,2-diol-1-carboxylate + NAD+ (R08101, EC 1.14.12.10). Catalysed by benzoate/toluate 1,2-dioxygenase subunit alpha: benA; benzoate/toluate 1,2-dioxygenase subunit beta: benB; benzoate/toluate 1,2-dioxygenase reductase component: benC.
  3-Fluorocatechol <=> 2-Fluoro-cis,cis-muconate. 3-Fluorocatechol + Oxygen <=> 2-Fluoro-cis,cis-muconate (R08114, EC 1.13.11.1). Catalysed by catechol 1,2-dioxygenase: catA.
  5-Fluoromuconolactone <=> 2-Maleylacetate. 5-Fluoromuconolactone + H2O <=> 2-Maleylacetate + Hydrofluoric acid (R08120, EC 3.1.1.45). Catalysed by carboxymethylenebutenolidase: RCFBP_11164.
  4-Fluorocatechol <=> 3-Fluoro-cis,cis-muconate. 4-Fluorocatechol + Oxygen <=> 3-Fluoro-cis,cis-muconate (R08115, EC 1.13.11.1). Catalysed by catechol 1,2-dioxygenase: catA.
  3-Fluoro-cis,cis-muconate <=> 4-Fluoromuconolactone (R08116, EC 5.5.1.1). Catalysed by muconate cycloisomerase: catB.
  4-Fluoromuconolactone <=> 2-Maleylacetate. 4-Fluoromuconolactone + H2O <=> 2-Maleylacetate + Hydrofluoric acid (R08121, EC 3.1.1.45). Catalysed by carboxymethylenebutenolidase: RCFBP_11164.
  3-Fluorobenzoate <=> 3-Fluorocyclohexadiene-cis,cis-1,2-diol-1-carboxylate. 3-Fluorobenzoate + NADH + Oxygen + H+ <=> 3-Fluorocyclohexadiene-cis,cis-1,2-diol-1-carboxylate + NAD+ (R08108, EC 1.14.12.10). Catalysed by benzoate/toluate 1,2-dioxygenase subunit alpha: benA; benzoate/toluate 1,2-dioxygenase subunit beta: benB; benzoate/toluate 1,2-dioxygenase reductase component: benC.
  3-Fluorocyclohexadiene-cis,cis-1,2-diol-1-carboxylate <=> 3-Fluorocatechol. 3-Fluorocyclohexadiene-cis,cis-1,2-diol-1-carboxylate + NAD+ <=> 3-Fluorocatechol + NADH + CO2 + H+ (R08111, EC 1.3.1.25). Catalysed by dihydroxycyclohexadiene carboxylate dehydrogenase: benD.
  3-Fluorobenzoate <=> 5-Fluorocyclohexadiene-cis,cis-1,2-diol-1-carboxylate. 3-Fluorobenzoate + NADH + H+ + Oxygen <=> 5-Fluorocyclohexadiene-cis,cis-1,2-diol-1-carboxylate + NAD+ (R08109, EC 1.14.12.10). Catalysed by benzoate/toluate 1,2-dioxygenase subunit alpha: benA; benzoate/toluate 1,2-dioxygenase subunit beta: benB; benzoate/toluate 1,2-dioxygenase reductase component: benC.
  5-Fluorocyclohexadiene-cis,cis-1,2-diol-1-carboxylate <=> 4-Fluorocatechol. 5-Fluorocyclohexadiene-cis,cis-1,2-diol-1-carboxylate + NAD+ <=> 4-Fluorocatechol + NADH + CO2 + H+ (R08112, EC 1.3.1.25). Catalysed by dihydroxycyclohexadiene carboxylate dehydrogenase: benD.
  4-Fluorobenzoate <=> 4-Fluorocyclohexadiene-cis,cis-1,2-diol-1-carboxylate. 4-Fluorobenzoate + NADH + H+ + Oxygen <=> 4-Fluorocyclohexadiene-cis,cis-1,2-diol-1-carboxylate + NAD+ (R08110, EC 1.14.12.10). Catalysed by benzoate/toluate 1,2-dioxygenase subunit alpha: benA; benzoate/toluate 1,2-dioxygenase subunit beta: benB; benzoate/toluate 1,2-dioxygenase reductase component: benC.
  4-Fluorocyclohexadiene-cis,cis-1,2-diol-1-carboxylate <=> 4-Fluorocatechol. 4-Fluorocyclohexadiene-cis,cis-1,2-diol-1-carboxylate + NAD+ <=> 4-Fluorocatechol + NADH + CO2 + H+ (R08113, EC 1.3.1.25). Catalysed by dihydroxycyclohexadiene carboxylate dehydrogenase: benD.
  Tetrachlorocatechol <=> Tetrachloro-cis,cis-muconate. Tetrachlorocatechol + Oxygen <=> Tetrachloro-cis,cis-muconate (R09134, EC 1.13.11.1). Catalysed by catechol 1,2-dioxygenase: catA.
  2,3,5-Trichlorodienelactone <=> 2,3,5-Trichloromaleylacetate. 2,3,5-Trichlorodienelactone + H2O <=> 2,3,5-Trichloromaleylacetate (R09136, EC 3.1.1.45). Catalysed by carboxymethylenebutenolidase: RCFBP_11164.
  3-Chloro-2-methyldienelactone <=> 3-Chloro-2-methylmaleylacetate. 3-Chloro-2-methyldienelactone + H2O <=> 3-Chloro-2-methylmaleylacetate (R09220, EC 3.1.1.45). Catalysed by carboxymethylenebutenolidase: RCFBP_11164.
  2-Chloro-5-methyl-cis-dienelactone <=> 2-Chloro-5-methylmaleylacetate. 2-Chloro-5-methyl-cis-dienelactone + H2O <=> 2-Chloro-5-methylmaleylacetate (R09222, EC 3.1.1.45). Catalysed by carboxymethylenebutenolidase: RCFBP_11164.
  3-Hydroxyaminophenol <=> Aminohydroquinone (R06988, EC 5.4.4.3). Catalysed by 3-(hydroxyamino)phenol mutase: glnA (RCFBP_20170).
  3-Hydroxyaminophenol <=> 4-Aminocatechol (R09284, EC 5.4.4.3). Catalysed by 3-(hydroxyamino)phenol mutase: glnA.
  1D-chiro-Inositol <=> 1-Keto-D-chiro-inositol. 1D-chiro-Inositol + NAD+ <=> 1-Keto-D-chiro-inositol + NADH + H+ (R09951, EC 1.1.1.369). Catalysed by myo-inositol 2-dehydrogenase / D-chiro-inositol 1-dehydrogenase: iolG, RCFBP_20196.
  1-Keto-D-chiro-inositol <=> 2,4,6/3,5-Pentahydroxycyclohexanone (R09952, EC 5.3.99.11). Catalysed by 2-keto-myo-inositol isomerase: RCFBP_20192.
  3,24-Dioxocholest-4-en-26-oyl-CoA <=> 3-Oxochol-4-en-24-oyl-CoA. 3,24-Dioxocholest-4-en-26-oyl-CoA + CoA <=> 3-Oxochol-4-en-24-oyl-CoA + Propanoyl-CoA (R13467, EC 2.3.1.16). Catalysed by acetyl-CoA acyltransferase: fadA.
  3,22-Dioxochol-4-en-24-oyl-CoA <=> 3-Oxopregnene-20-carboxyl-CoA. 3,22-Dioxochol-4-en-24-oyl-CoA + CoA <=> 3-Oxopregnene-20-carboxyl-CoA + Acetyl-CoA (R13471, EC 2.3.1.16). Catalysed by acetyl-CoA acyltransferase: fadA.
  3-[(3aS,4S,5R,7aS)-5-Hydroxy-7a-methyl-1-oxooctahydro-1H-inden-4-yl]-3-oxopropanoyl-CoA <=> (3aS,4S,5R,7aS)-5-Hydroxy-7a-methyl-1-oxooctahydro-1H-indene-4-carboxyl-CoA + Acetyl-CoA. 3-[(3aS,4S,5R,7aS)-5-Hydroxy-7a-methyl-1-oxooctahydro-1H-inden-4-yl]-3-oxopropanoyl-CoA + CoA <=> (3aS,4S,5R,7aS)-5-Hydroxy-7a-methyl-1-oxooctahydro-1H-indene-4-carboxyl-CoA + Acetyl-CoA (R13479, EC 2.3.1.16). Catalysed by acetyl-CoA acyltransferase: fadA.
  9-Carboxy-6-methyl-3,7-dioxononanoyl-CoA <=> 7-Carboxy-4-methyl-5-oxoheptanoyl-CoA. 9-Carboxy-6-methyl-3,7-dioxononanoyl-CoA + CoA <=> 7-Carboxy-4-methyl-5-oxoheptanoyl-CoA + Acetyl-CoA (R13483, EC 2.3.1.16). Catalysed by acetyl-CoA acyltransferase: fadA.

Other genes on the map
  fdx (RCFBP_20455): Fe-S clusters assembly [2FE-2S] ferredoxin [K04755]

Modules complete in this genome
  Pentose phosphate pathway, non-oxidative phase, fructose-6P => ribose-5P (M00007)
  Benzoate degradation, benzoate => catechol / methylbenzoate => methylcatechol (M00551)
  Sulfur oxidation, SOX system, thiosulfate => sulfate (M00595)
  Catechol ortho-cleavage, catechol => 3-oxoadipate (M00568)
  CAM (Crassulacean acid metabolism), dark (M00168)
  Sulfide oxidation, sulfide => sulfur (M00985)
  Methylcitrate cycle (M00982)
